Reactions with no subsystem in Salmonella bongori (strain ATCC 43975 / DSM 13772 / NCTC 12419) (part 1 of 6)
Subsystem of Path2Models BMID000000140989, a genome-scale metabolic model of Salmonella bongori (strain ATCC 43975 / DSM 13772 / NCTC 12419). It holds 830 reactions and 603 genes.

1. R07462, EC 2.7.7.73
   C15814 ⇌ C15815  (intracellular)
   Genes: thiF [SBG_3636]

2. R07465
   2-iminoacetate + C15815 + L-tyrosine zwitterion ⇌ 4-methyl-5-(2-phosphonatooxyethyl)thiazole(2-)  (intracellular)
   Genes: thiG [SBG_3635]

3. R07464
   4-methyl-5-(2-phosphonatooxyethyl)thiazole(2-) ⇌ C15815 + 1-deoxy-D-xylulose 5-phosphate(2-) + L-tyrosine zwitterion  (intracellular)
   Genes: thiG [SBG_3635] or thiH [SBG_3634]

4. Cystathionine L-homocysteine-lyase (deaminating), EC 4.4.1.8
   H2O + cystathionine ⇌ homocysteine zwitterion + NH4(+) + pyruvate  (intracellular)
   Genes: SBG_RS06690 [SBG_1290] or metC [SBG_2758]

5. MNXR2930_i, EC 2.1.1.10
   H(+) + 2 L-methionine zwitterion ⇌ S-methyl-L-methionine zwitterion + homocysteine zwitterion  (intracellular)
   Genes: MetaCyc_GJAH_3531_MONOMER or MetaCyc_GJAH_335_MONOMER

6. MNXR61471_i, EC 1.7.2.2
   7 H(+) + nitrite + 6 a reduced c-type cytochrome ⇌ NH4(+) + 2 H2O + 6 ferricytochrome c  (intracellular)

7. MNXR61915_i, EC 1.11.1.5
   2 H2O + 2 ferricytochrome c ⇌ 2 a reduced c-type cytochrome + hydrogen peroxide  (intracellular)
   Genes: MetaCyc_GJAH_3404_MONOMER

8. MNXR61472_i, EC 1.7.2.3
   H2O + 2 ferricytochrome c + trimethylamine ⇌ 2 H(+) + 2 a reduced c-type cytochrome + trimethylamine N-oxide  (intracellular)
   Genes: MetaCyc_GJAH_2028_MONOMER

9. MNXR61999_i, EC 1.1.2.3
   (S)-lactate + 2 ferricytochrome c ⇌ 2 a reduced c-type cytochrome + pyruvate  (intracellular)
   Genes: MetaCyc_GJAH_3304_MONOMER

10. MNXR61449_i, EC 1.10.2.2
   2 a reduced c-type cytochrome + L-glutamine residue ⇌ an ubiquinol + 2 ferricytochrome c  (intracellular)

11. MNXR21696_i, EC 2.1.1.64
   H(+) + an ubiquinol + S-adenosyl-L-homocysteine ⇌ S-adenosyl-L-methionine + a demethylated ubiquinol  (intracellular)
   Genes: MetaCyc_GJAH_2075_MONOMER

12. MNXR23725_i, EC 2.1.1.64
   H(+) + S-adenosyl-L-homocysteine + ubiquinol-10 ⇌ S-adenosyl-L-methionine + 3-demethylubiquinol-10  (intracellular)
   Genes: MetaCyc_GJAH_2075_MONOMER

13. MNXR1632_i, EC 2.1.1.64
   H(+) + S-adenosyl-L-homocysteine + ubiquinol-8 ⇌ S-adenosyl-L-methionine + 3-demethylubiquinol-8  (intracellular)
   Genes: MetaCyc_GJAH_2075_MONOMER

14. MNXR62055_i, EC 1.14.-.-
   H2O + 3-demethylubiquinol-8 + an oxidized electron acceptor ⇌ 5-methoxy-2-methyl-3-octaprenylhydroquinone + AH2 + dioxygen  (intracellular)
   Genes: MetaCyc_GJAH_573_MONOMER

15. MNXR36762_i, EC 2.1.1.201
   H(+) + 5-methoxy-2-methyl-3-octaprenylhydroquinone + S-adenosyl-L-homocysteine ⇌ S-adenosyl-L-methionine + 6-methoxy-2-octaprenylhydroquinone  (intracellular)
   Genes: MetaCyc_GJAH_3535_MONOMER

16. MNXR36761_i, EC 1.14.13.-
   H2O + NADP(+) + 6-methoxy-2-octaprenylhydroquinone ⇌ H(+) + 2-methoxy-6-(all-trans-octaprenyl)phenol + dioxygen + NADPH  (intracellular)
   Genes: MetaCyc_GJAH_2664_MONOMER

17. MNXR26753_i, EC 1.10.3.9
   2 plastoquinol-9 + dioxygen ⇌ 2 plastoquinone-9 + 2 H2O + 4 hnu  (intracellular)

18. Plastoquinol:oxidized-plastocyanin oxidoreductase, EC 1.10.9.1, 1.10.99.1
   2 H(+) + plastoquinol-9 + 2 an oxidized plastocyanin ⇌ 4 H(+) + plastoquinone-9 + 2 a reduced plastocyanin  (intracellular)

19. plastocyanin:ferredoxin oxidoreductase (light-dependent), EC 1.97.1.12
   reduced ferredoxin + an oxidized plastocyanin ⇌ oxidized ferredoxin + hnu + a reduced plastocyanin  (intracellular)

20. L-glutamate:ferredoxin oxidoreductase (deaminating), EC 1.4.7.1
   3 H(+) + NH4(+) + 2 reduced ferredoxin + 2-oxoglutarate ⇌ 2 oxidized ferredoxin + H2O + L-glutamate  (intracellular)
   Genes: MetaCyc_GJAH_2982_MONOMER

21. hydrogen:NAD+, ferredoxin oxidoreductase, EC 1.12.1.4
   5 H(+) + NADH(2-) + 2 reduced ferredoxin ⇌ 2 oxidized ferredoxin + NAD(+) + 2 H2  (intracellular)
   Genes: MetaCyc_GJAH_1378_MONOMER

22. Ferredoxin:NADP+ oxidoreductase, EC 1.18.1.2
   H(+) + 2 reduced ferredoxin + NADP(+) ⇌ 2 oxidized ferredoxin + NADPH  (intracellular)
   Genes: MetaCyc_GJAH_3619_MONOMER

23. hydrogen:ferredoxin oxidoreductase, EC 1.12.7.2, 1.12.99.-
   2 H(+) + reduced ferredoxin ⇌ oxidized ferredoxin + H2  (intracellular)
   Genes: MetaCyc_GJAH_1378_MONOMER or MetaCyc_GJAH_1384_MONOMER or MetaCyc_GJAH_1385_MONOMER or MetaCyc_GJAH_2765_MONOMER

24. R09094
   H(+) + formate ⇌ CO(2) + H2  (intracellular)
   Genes: fdnI [SBG_1388] or fdnH [SBG_1389] or fdoI [SBG_3548] or fdxH [SBG_3549] or fdnG [SBG_3550] or fdhF [SBG_3723] or MetaCyc_GJAH_2484_MONOMER or MetaCyc_GJAH_2486_MONOMER or MetaCyc_GJAH_2487_MONOMER or MetaCyc_GJAH_2488_MONOMER

25. pyruvate:NAD+ 2-oxidoreductase (CoA-acetylating), EC 1.2.1.-, 1.2.1.51, 1.2.4.1, 1.8.1.4, 2.3.1.12
   CoA + pyruvate + NAD(+) ⇌ NADH(2-) + CO(2) + acetyl-CoA(4-)  (intracellular)
   Genes: aceE [SBG_0147] or aceF [SBG_0148] or lpdA [SBG_0149] or SBG_RS03825 [SBG_0729] or pflB [SBG_0827] or pflB [SBG_2878] or MetaCyc_GJAH_814_MONOMER

26. Acetyl-CoA:carbon-dioxide ligase (ADP-forming), EC 6.4.1.2
   acetyl-CoA(4-) + Carboxybiotin-carboxyl-carrier protein ⇌ malonyl-CoA(5-) + Holo-[carboxylase]  (intracellular)
   Genes: accA [SBG_0223] or accD [SBG_2148] or accC [SBG_2997]

27. biotin-carboxyl-carrier-protein:carbon-dioxide ligase (ADP-forming), EC 6.3.4.14
   ATP + bicarbonate + Holo-[carboxylase] ⇌ Carboxybiotin-carboxyl-carrier protein + ADP + phosphate  (intracellular)
   Genes: accC [SBG_2997] or accA [SBG_0223] or accD [SBG_2148]

28. MNXR20673_i, EC 1.2.99.-
   H(+) + CoA + pyruvate + an oxidized flavodoxin ⇌ CO(2) + acetyl-CoA(4-) + a reduced flavodoxin  (intracellular)
   Genes: MetaCyc_GJAH_1503_MONOMER

29. MNXR24365_i
   H2O + dATP + an oxidized flavodoxin ⇌ ATP + a reduced flavodoxin  (intracellular)

30. MNXR24363_i
   H2O + dCTP(3-) + an oxidized flavodoxin ⇌ a reduced flavodoxin + CTP(3-)  (intracellular)

31. MNXR24364_i
   H2O + an oxidized flavodoxin + dUTP(3-) ⇌ UTP (3-) + a reduced flavodoxin  (intracellular)

32. RXN-13837
   7-oxoheptanoyl-[acyl-carrier-protein]: + an oxidized flavodoxin + H2O ⇌ a pimelyl-[acp] + a reduced flavodoxin + H(+)  (intracellular)

33. MNXR37414_i, EC 2.3.1.47
   H(+) + a pimelyl-[acp] + L-alanine zwitterion ⇌ 8-amino-7-oxononanoic acid zwitterion + CO(2) + holo-[acyl-carrier protein]  (intracellular)
   Genes: MetaCyc_GJAH_699_MONOMER

34. MNXR38095_i, EC 2.3.1.129
   UDP-N-acetyl-alpha-D-glucosamine(2-) + an (3R)-3-hydroxymyristoyl-[acp] ⇌ UDP-3-O-[(3R)-3-hydroxytetradecanoyl]-N-acetyl-alpha-D-glucosamine + holo-[acyl-carrier protein]  (intracellular)

35. MNXR38093_i, EC 2.3.1.191
   H(+) + UDP-2,3-bis(3-hydroxytetradecanoyl)-D-glucosamine(2-) + holo-[acyl-carrier protein] ⇌ UDP-3-O-[(3R)-3-hydroxytetradecanoyl]-D-glucosamine(1-) + an (3R)-3-hydroxymyristoyl-[acp]  (intracellular)

36. MNXR23879_i, EC 4.2.1.59
   H2O + a trans tetradec-2-enoyl-[acp] ⇌ an (3R)-3-hydroxymyristoyl-[acp]  (intracellular)
   Genes: MetaCyc_GJAH_217_MONOMER

37. MNXR23878_i, EC 1.1.1.100
   H(+) + NADPH + a 3-oxo-myristoyl-[acp] ⇌ NADP(+) + an (3R)-3-hydroxymyristoyl-[acp]  (intracellular)
   Genes: MetaCyc_GJAH_1057_MONOMER

38. MNXR20331_i, EC 1.3.1.10
   H(+) + a trans-2-enoyl-[acyl-carrier protein] + NADPH ⇌ NADP(+) + a 2,3,4-saturated fatty acyl-[acp]  (intracellular)

39. MNXR63931_i, EC 2.3.1.51
   a 1,2-diacylglycerol-3-phosphate + holo-[acyl-carrier protein] ⇌ 1-acyl-sn-glycerol 3-phosphate + a 2,3,4-saturated fatty acyl-[acp]  (intracellular)

40. acyl-ACP:1-acyl-sn-glycerol-3-phosphate 2-O-acyltransferase, EC 2.3.1.51
   a 1,2-diacylglycerol-3-phosphate + holo-[acyl-carrier protein] ⇌ 1-acyl-sn-glycerol 3-phosphate + acyl-[acyl-carrier protein]  (intracellular)
   Genes: MetaCyc_GJAH_2784_MONOMER

41. acyl-ACP:sn-glycerol-3-phosphate 1-O-acyltransferase, EC 2.3.1.15
   sn-glycerol 3-phosphate(2-) + acyl-[acyl-carrier protein] ⇌ 1-acyl-sn-glycerol 3-phosphate + holo-[acyl-carrier protein]  (intracellular)
   Genes: MetaCyc_GJAH_3729_MONOMER

42. MNXR37768_i, EC 2.8.1.3
   H(+) + HSO(3)(-) + hydrogen sulfide + organic disulfide ⇌ trioxidosulfanidosulfate(1-) + 2 holo-[acyl-carrier protein]  (intracellular)
   Genes: MetaCyc_GJAH_1894_MONOMER or MetaCyc_GJAH_1896_MONOMER

43. MNXR37479_i
   intracellular S0 + holo-[acyl-carrier protein] ⇌ a perthiol + intracellular S0  (intracellular)

44. MNXR37480_i
   a DsrEFH complex + a perthiol ⇌ [DsrEFH complex] persulfide + holo-[acyl-carrier protein]  (intracellular)

45. MNXR21810_i
   a DsrEFH complex + [DsrC] persulfide ⇌ [DsrEFH complex] persulfide + a DsrC sulfur carrier protein  (intracellular)

46. MNXR21792_i
   a DsrC protein with an intramolecular disulfide bond ⇌ a DsrC sulfur carrier protein  (intracellular)

47. MNXR21790_i, EC 1.8.99.1
   3 H2O + [DsrC] persulfide ⇌ HSO(3)(-) + a DsrC sulfur carrier protein  (intracellular)
   Genes: MetaCyc_GJAH_2576_MONOMER

48. O3-acetyl-L-serine:thiosulfate 2-amino-2-carboxyethyltransferase (reducing, L-cysteine-forming), EC 2.5.1.47, 2.5.1.49, 4.2.99.8
   H(+) + thioredoxin + trioxidosulfanidosulfate(1-) + O-acetyl-L-serine zwitterion ⇌ thioredoxin disulfide + acetate + L-cysteine zwitterion + HSO(3)(-)  (intracellular)
   Genes: cdsH [SBG_0403] or cysK [SBG_2228] or cysM [SBG_2236]

49. citrate oxaloacetate-lyase (forming acetate from the pro-S carboxymethyl group of citrate), EC 4.1.3.6
   citrate ⇌ acetate + oxaloacetate  (intracellular)
   Genes: citF [SBG_0529] or citE [SBG_0530] or citD [SBG_0531] or SBG_RS03255 [SBG_0624] or MetaCyc_GJAH_534_MONOMER or MetaCyc_GJAH_535_MONOMER

50. MNXR20227_i, EC 3.1.2.16
   6 H2O + a [citrate-lyase] (acetyl form) ⇌ 6 acetate + a [citrate-lyase] (thiol form)  (intracellular)

51. MNXR19391_i, EC 2.3.1.49
   S-acetylphosphopantotheine(2-) + a [citrate-lyase] (thiol form) ⇌ D-pantetheine 4'-phosphate + a [citrate-lyase] (acetyl form)  (intracellular)

52. MNXR20224_i, EC 6.2.1.22
   acetate + ATP + a [citrate-lyase] (thiol form) ⇌ diphosphate(3-) + AMP + a [citrate-lyase] (acetyl form)  (intracellular)
   Genes: MetaCyc_GJAH_537_MONOMER

53. MNXR20228_i, EC 4.1.3.34
   oxaloacetate + a [citrate-lyase] (acetyl form) ⇌ a [citrate-lyase] (citryl form)  (intracellular)
   Genes: MetaCyc_GJAH_534_MONOMER or MetaCyc_GJAH_535_MONOMER

54. MNXR20229_i, EC 2.8.3.10
   citrate + a [citrate-lyase] (acetyl form) ⇌ a [citrate-lyase] (citryl form) + acetate  (intracellular)
   Genes: MetaCyc_GJAH_534_MONOMER or MetaCyc_GJAH_535_MONOMER

55. MNXR62394_i, EC 1.2.5.1
   H2O + pyruvate + L-glutamine residue ⇌ CO(2) + an ubiquinol + acetate  (intracellular)
   Genes: MetaCyc_GJAH_814_MONOMER

56. MNXR63940_i, EC 1.7.99.4
   nitrite + H2O + L-glutamine residue ⇌ an ubiquinol + nitrate  (intracellular)
   Genes: MetaCyc_GJAH_1418_MONOMER or MetaCyc_GJAH_1419_MONOMER or MetaCyc_GJAH_1420_MONOMER or MetaCyc_GJAH_1421_MONOMER or MetaCyc_GJAH_1630_MONOMER or MetaCyc_GJAH_1631_MONOMER or MetaCyc_GJAH_1632_MONOMER or MetaCyc_GJAH_1633_MONOMER or MetaCyc_GJAH_2061_MONOMER

57. MNXR63907_i, EC 1.10.3.10
   8 H(+) + 2 H2O + 2 L-glutamine residue ⇌ 8 H(+) + 2 an ubiquinol + dioxygen  (intracellular)
   Genes: MetaCyc_GJAH_392_MONOMER or MetaCyc_GJAH_393_MONOMER or MetaCyc_GJAH_394_MONOMER or MetaCyc_GJAH_395_MONOMER or MetaCyc_GJAH_396_MONOMER

58. MNXR63906_i, EC 1.10.3.-
   4 H(+) + 2 H2O + 2 L-glutamine residue ⇌ 4 H(+) + 2 an ubiquinol + dioxygen  (intracellular)
   Genes: MetaCyc_GJAH_647_MONOMER or MetaCyc_GJAH_648_MONOMER

59. MNXR64189_i, EC 1.3.5.1
   succinate(2-) + L-glutamine residue ⇌ an ubiquinol + fumarate(2-)  (intracellular)
   Genes: MetaCyc_GJAH_636_MONOMER or MetaCyc_GJAH_638_MONOMER or MetaCyc_GJAH_639_MONOMER

60. MNXR63900_i, EC 1.1.5.3
   L-glutamine residue + sn-glycerol 3-phosphate(2-) ⇌ an ubiquinol + glycerone phosphate  (intracellular)
   Genes: MetaCyc_GJAH_2085_MONOMER

61. MNXR62587_i, EC 1.10.3.10, 1.10.3.11
   5 H(+) + 2 H2O + 2 L-glutamine residue ⇌ 5 H(+) + 2 an ubiquinol + dioxygen  (intracellular)
   Genes: MetaCyc_GJAH_647_MONOMER or MetaCyc_GJAH_648_MONOMER or MetaCyc_GJAH_1447_MONOMER or MetaCyc_GJAH_1448_MONOMER or MetaCyc_GJAH_1662_MONOMER

62. MNXR61961_i, EC 1.1.5.2
   beta-D-glucose + L-glutamine residue ⇌ an ubiquinol + D-glucono-1,5-lactone  (intracellular)
   Genes: MetaCyc_GJAH_160_MONOMER

63. MNXR62271_i, EC 1.1.5.5
   ethanol + L-glutamine residue ⇌ an ubiquinol + acetaldehyde  (intracellular)
   Genes: MetaCyc_GJAH_1388_MONOMER or MetaCyc_GJAH_1408_MONOMER or MetaCyc_GJAH_1527_MONOMER or MetaCyc_GJAH_1883_MONOMER or MetaCyc_GJAH_2778_MONOMER or MetaCyc_GJAH_3594_MONOMER

64. MNXR63912_i, EC 1.6.5.3, 1.6.5.9
   H(+) + NADH(2-) + L-glutamine residue ⇌ an ubiquinol + NAD(+)  (intracellular)
   Genes: MetaCyc_GJAH_1073_MONOMER

65. MNXR62045_i, EC 1.6.5.3
   5 H(+) + NADH(2-) + L-glutamine residue ⇌ 4 H(+) + an ubiquinol + NAD(+)  (intracellular)
   Genes: MetaCyc_GJAH_1073_MONOMER or MetaCyc_GJAH_2108_MONOMER or MetaCyc_GJAH_2109_MONOMER or MetaCyc_GJAH_2110_MONOMER or MetaCyc_GJAH_2111_MONOMER or MetaCyc_GJAH_2112_MONOMER or MetaCyc_GJAH_2113_MONOMER or MetaCyc_GJAH_2114_MONOMER or MetaCyc_GJAH_2115_MONOMER or MetaCyc_GJAH_2116_MONOMER or MetaCyc_GJAH_2117_MONOMER or MetaCyc_GJAH_2118_MONOMER or MetaCyc_GJAH_2119_MONOMER

66. MNXR63984_i
   H(+) + an ubiquinol + (S)-1-pyrroline-5-carboxylate ⇌ L-proline + L-glutamine residue  (intracellular)
   Genes: MetaCyc_GJAH_992_MONOMER

67. MNXR63948_i, EC 1.3.5.2, 1.3.99.11
   (S)-dihydroorotate + L-glutamine residue ⇌ an ubiquinol + orotate  (intracellular)
   Genes: MetaCyc_GJAH_879_MONOMER

68. MNXR61747_i, EC 3.4.11.5
   L-proline + a peptide ⇌ a L-prolyl peptide + H2O  (intracellular)
   Genes: MetaCyc_GJAH_2665_MONOMER

69. MNXR36926_i, EC 3.4.13.9
   L-proline + an L-amino acid ⇌ a dipeptide with proline at carboxy terminal + H2O  (intracellular)
   Genes: MetaCyc_GJAH_3547_MONOMER

70. 2-Oxoglutarate dehydrogenase complex, EC 1.2.1.52, 1.2.4.2, 1.8.1.4, 2.3.1.61
   CoA + 2-oxoglutarate + NAD(+) ⇌ NADH(2-) + CO(2) + succinyl-CoA(5-)  (intracellular)
   Genes: lpdA [SBG_0149] or sucA [SBG_0630] or odhB [SBG_0631]

71. 2-oxoglutarate:[dihydrolipoyllysine-residue succinyltransferase]-lipoyllysine 2-oxidoreductase (decarboxylating, acceptor-succinylating), EC 1.2.4.2
   2 H(+) + 2-oxoglutarate + Enzyme N6-(lipoyl)lysine ⇌ CO(2) + [Dihydrolipoyllysine-residue succinyltransferase] S-succinyldihydrolipoyllysine  (intracellular)
   Genes: lpdA [SBG_0149] or sucA [SBG_0630] or odhB [SBG_0631]

72. RXN-13158.c, EC 1.1.1.85
   NAD(+) + (2R,3S)-3-isopropylmalate(2-) ⇌ NADH(2-) + CO(2) + 4-methyl-2-oxopentanoate  (intracellular)
   Genes: leuB [SBG_0100] or MetaCyc_GJAH_99_MONOMER

73. MNXR22038_i
   H(+) + a reduced hydrogenase 3 + CO(2) ⇌ an oxidized hydrogenase 3 + formate  (intracellular)

74. MNXR62576_i
   2 H(+) + a reduced hydrogenase 3 ⇌ an oxidized hydrogenase 3 + H2  (intracellular)
   Genes: MetaCyc_GJAH_1378_MONOMER

75. Hydrogen:NAD+ oxidoreductase, EC 1.12.1.2, 1.8.1.15
   H(+) + NADH(2-) ⇌ NAD(+) + H2  (intracellular)
   Genes: MetaCyc_GJAH_1378_MONOMER

76. hydrogen:NADP+ oxidoreductase, EC 1.12.1.2, 1.12.1.3
   H(+) + NADPH ⇌ NADP(+) + H2  (intracellular)
   Genes: MetaCyc_GJAH_1378_MONOMER

77. MNXR63898_i, EC 1.12.99.6
   2 H(+) + H2 + a menaquinone ⇌ 2 H(+) + a menaquinol  (intracellular)
   Genes: MetaCyc_GJAH_1378_MONOMER or MetaCyc_GJAH_2758_MONOMER or MetaCyc_GJAH_2759_MONOMER or MetaCyc_GJAH_2760_MONOMER or MetaCyc_GJAH_2761_MONOMER

78. MNXR52433_i, EC 1.7.2.3
   H2O + trimethylamine + a menaquinone ⇌ H(+) + a menaquinol + trimethylamine N-oxide  (intracellular)
   Genes: MetaCyc_GJAH_3267_MONOMER or MetaCyc_GJAH_3406_MONOMER or MetaCyc_GJAH_2028_MONOMER

79. MNXR52426_i, EC 1.7.5.1
   2 H(+) + nitrite + H2O + a menaquinone ⇌ 2 H(+) + nitrate + a menaquinol  (intracellular)
   Genes: MetaCyc_GJAH_1418_MONOMER or MetaCyc_GJAH_1419_MONOMER or MetaCyc_GJAH_1420_MONOMER or MetaCyc_GJAH_1421_MONOMER or MetaCyc_GJAH_1630_MONOMER or MetaCyc_GJAH_1631_MONOMER or MetaCyc_GJAH_1632_MONOMER or MetaCyc_GJAH_1633_MONOMER or MetaCyc_GJAH_2061_MONOMER

80. MNXR52032_i, EC 1.8.5.3
   H2O + dimethyl sulfide + a menaquinone ⇌ a menaquinol + dimethyl sulfoxide  (intracellular)
   Genes: MetaCyc_GJAH_839_MONOMER or MetaCyc_GJAH_840_MONOMER or MetaCyc_GJAH_841_MONOMER or MetaCyc_GJAH_1344_MONOMER or MetaCyc_GJAH_2314_MONOMER or MetaCyc_GJAH_2315_MONOMER or MetaCyc_GJAH_2316_MONOMER or MetaCyc_GJAH_3799_MONOMER or MetaCyc_GJAH_3800_MONOMER or MetaCyc_GJAH_3801_MONOMER

81. MNXR63934_i, EC 1.3.5.3
   protoporphyrinogen(2-) + 3 a menaquinone ⇌ 3 a menaquinol + Protoporphyrin  (intracellular)
   Genes: MetaCyc_GJAH_3550_MONOMER

82. MNXR52452_i, EC 1.1.5.4
   a menaquinol + oxaloacetate ⇌ a menaquinone + (S)-malate  (intracellular)

83. MNXR52112_i, EC 1.3.5.4
   succinate(2-) + a menaquinone ⇌ a menaquinol + fumarate(2-)  (intracellular)
   Genes: MetaCyc_GJAH_3838_MONOMER

84. MNXR52040_i, EC 1.1.5.6
   2 H(+) + formate + a menaquinone ⇌ H(+) + CO(2) + a menaquinol  (intracellular)
   Genes: MetaCyc_GJAH_1410_MONOMER or MetaCyc_GJAH_3585_MONOMER or MetaCyc_GJAH_3586_MONOMER

85. MNXR20389_i, EC 1.4.4.2
   glycine + a [glycine-cleavage complex H protein] N6-lipoyl-L-lysine ⇌ a [glycine-cleavage complex H protein] N6-aminomethyldihydrolipoyl-L-lysine + CO(2)  (intracellular)

86. MNXR20390_i, EC 2.1.2.10
   a [glycine-cleavage complex H protein] N6-aminomethyldihydrolipoyl-L-lysine + (6S)-5,6,7,8-tetrahydrofolate ⇌ a [glycine-cleavage complex H protein] N6-dihydrolipoyl-L-lysine + NH4(+) + (6R)-5,10-methylenetetrahydrofolate  (intracellular)
   Genes: MetaCyc_GJAH_2662_MONOMER

87. MNXR23378_i, EC 1.8.1.4
   H(+) + NADH(2-) + a [glycine-cleavage complex H protein] N6-lipoyl-L-lysine ⇌ a [glycine-cleavage complex H protein] N6-dihydrolipoyl-L-lysine + NAD(+)  (intracellular)
   Genes: MetaCyc_GJAH_148_MONOMER

88. NADH:trimethylamine-N-oxide oxidoreductase, EC 1.6.6.9, 1.7.2.3
   H2O + trimethylamine + NAD(+) ⇌ 2 H(+) + NADH(2-) + trimethylamine N-oxide  (intracellular)
   Genes: MetaCyc_GJAH_3406_MONOMER

89. MNXR20704_i, EC 1.2.1.3
   H2O + octanal + NAD(+) ⇌ 2 H(+) + NADH(2-) + octanoate  (intracellular)
   Genes: MetaCyc_GJAH_1371_MONOMER or MetaCyc_GJAH_1441_MONOMER or MetaCyc_GJAH_3986_MONOMER

90. RXN-13909
   q-10-formyldihydrofolate: C20H19N7O7 + NADH(2-) + H(+) ⇌ 10-formyltetrahydrofolate(2-) + NAD(+)  (intracellular)
   Genes: MetaCyc_GJAH_2341_MONOMER

91. MNXR62026_i, EC 2.1.2.9
   (6S)-5,6,7,8-tetrahydrofolate + N-formylmethionyl-tRNA(fMet) ⇌ 10-formyltetrahydrofolate(2-) + L-methionyl-tRNA(fMet)  (intracellular)
   Genes: MetaCyc_GJAH_3045_MONOMER

92. MNXR22552_i, EC 1.1.1.-
   NADH(2-) + CO(2) + D-ribulose 5-phosphate(2-) ⇌ 6-phosphonatooxy-D-gluconate + NAD(+)  (intracellular)

93. MNXR37190_i, EC 1.1.1.17
   H(+) + NADH(2-) + beta-D-fructofuranose 6-phosphate(2-) ⇌ NAD(+) + D-mannitol 1-phosphate  (intracellular)
   Genes: MetaCyc_GJAH_3299_MONOMER

94. MNXR24110_i, EC 1.8.1.4
   H(+) + NADH(2-) + a [pyruvate dehydrogenase E2 protein] N6-lipoyl-L-lysine ⇌ a [pyruvate dehydrogenase E2 protein] N6-dihydrolipoyl-L-lysine + NAD(+)  (intracellular)
   Genes: MetaCyc_GJAH_814_MONOMER

95. MNXR24111_i, EC 2.3.1.12
   CoA + a [pyruvate dehydrogenase E2 protein] N6-S-acetyldihydrolipoyl-L-lysine ⇌ a [pyruvate dehydrogenase E2 protein] N6-dihydrolipoyl-L-lysine + acetyl-CoA(4-)  (intracellular)
   Genes: MetaCyc_GJAH_814_MONOMER

96. Acetyl-CoA:kanamycin-B N6'-acetyltransferase, EC 2.3.1.82
   H(+) + CoA + N(6')-acetylkanamycin B(4+) ⇌ acetyl-CoA(4-) + kanamycin B(5+)  (intracellular)
   Genes: MetaCyc_GJAH_1465_MONOMER

97. MNXR22346_i, EC 3.1.2.-
   H2O + 3-[(3aS,4S,5R,7aS)-5-hydroxy-7a-methyl-1-oxo-octahydro-1H-inden-4-yl]-3-oxopropanoyl-CoA ⇌ H(+) + 3-[(3aS,4S,5R,7aS)-5-hydroxy-7a-methyl-1-oxo-octahydro-1H-indene-4-carboxylate + acetyl-CoA(4-)  (intracellular)

98. MNXR19372_i, EC 2.3.1.128
   CoA + a ribosomal protein-N-acetyl-L-alanine ⇌ acetyl-CoA(4-) + a ribosomal protein-L-alanine  (intracellular)
   Genes: MetaCyc_GJAH_4020_MONOMER

99. MNXR1597_i, EC 2.3.1.57, 2.6.1.29
   H(+) + CoA + N(1)-acetylsperminium(3+) ⇌ acetyl-CoA(4-) + spermine(4+)  (intracellular)
   Genes: MetaCyc_GJAH_1349_MONOMER

100. MNXR20296_i, EC 2.3.1.57
   H(+) + CoA + Aliphatic-N-Acetyl-Diamines ⇌ an aliphatic α,ω-diamine + acetyl-CoA(4-)  (intracellular)
   Genes: MetaCyc_GJAH_1349_MONOMER

101. MNXR4886_i, EC 2.3.1.57
   H(+) + CoA + N(1)-acetylspermidine ⇌ spermidine(3+) + acetyl-CoA(4-)  (intracellular)

102. MNXR62627_i, EC 2.3.1.16
   CoA + 3-oxohexanoyl-CoA ⇌ acetyl-CoA(4-) + butanoyl-CoA  (intracellular)
   Genes: MetaCyc_GJAH_2172_MONOMER

103. MNXR22325_i, EC 2.3.1.16
   CoA + 3,22-dioxochol-4-en-24-oyl-CoA ⇌ acetyl-CoA(4-) + 3-oxo-23,24-bisnorchol-4-en-22-oyl-CoA  (intracellular)
   Genes: MetaCyc_GJAH_2172_MONOMER

104. MNXR61995_i, EC 2.3.1.16
   CoA + 3-oxo-fatty acyl-CoA(4-) ⇌ acetyl-CoA(4-) + a 2,3,4-saturated fatty acyl CoA  (intracellular)
   Genes: MetaCyc_GJAH_2172_MONOMER

105. MNXR61858_i, EC 6.2.1.3
   diphosphate(3-) + AMP + a 2,3,4-saturated fatty acyl CoA ⇌ CoA + ATP + a 2,3,4-saturated fatty acid  (intracellular)
   Genes: MetaCyc_GJAH_1685_MONOMER or MetaCyc_GJAH_2379_MONOMER

106. MNXR64197_i, EC 3.1.2.2
   H2O + a 2,3,4-saturated fatty acyl CoA ⇌ H(+) + CoA + a 2,3,4-saturated fatty acid  (intracellular)
   Genes: MetaCyc_GJAH_455_MONOMER

107. MNXR64144_i, EC 1.2.1.-
   H2O + fatty aldehyde + NAD(+) ⇌ 2 H(+) + NADH(2-) + a 2,3,4-saturated fatty acid  (intracellular)

108. MNXR22908_i, EC 1.1.1.1
   H(+) + NADH(2-) + 2-methylbutanal ⇌ 2-methylbutan-1-ol + NAD(+)  (intracellular)
   Genes: MetaCyc_GJAH_1388_MONOMER or MetaCyc_GJAH_1408_MONOMER or MetaCyc_GJAH_1527_MONOMER or MetaCyc_GJAH_1883_MONOMER or MetaCyc_GJAH_2778_MONOMER or MetaCyc_GJAH_3594_MONOMER or MetaCyc_GJAH_1473_MONOMER or MetaCyc_GJAH_1620_MONOMER or MetaCyc_GJAH_3289_MONOMER

109. MNXR22890_i, EC 1.1.1.1
   H(+) + NADH(2-) + isobutyraldehyde ⇌ isobutanol + NAD(+)  (intracellular)
   Genes: MetaCyc_GJAH_1388_MONOMER or MetaCyc_GJAH_1408_MONOMER or MetaCyc_GJAH_1527_MONOMER or MetaCyc_GJAH_1883_MONOMER or MetaCyc_GJAH_2778_MONOMER or MetaCyc_GJAH_3594_MONOMER or MetaCyc_GJAH_1473_MONOMER or MetaCyc_GJAH_1620_MONOMER or MetaCyc_GJAH_3289_MONOMER

110. MNXR22689_i, EC 1.1.1.1
   H(+) + NADH(2-) + 3-indoleglycolaldehyde ⇌ NAD(+) + indole-3-glycol  (intracellular)
   Genes: MetaCyc_GJAH_1388_MONOMER or MetaCyc_GJAH_1408_MONOMER or MetaCyc_GJAH_1527_MONOMER or MetaCyc_GJAH_1883_MONOMER or MetaCyc_GJAH_2778_MONOMER or MetaCyc_GJAH_3594_MONOMER or MetaCyc_GJAH_1473_MONOMER or MetaCyc_GJAH_1620_MONOMER or MetaCyc_GJAH_3289_MONOMER

111. MNXR23091_i, EC 1.2.1.-
   2 H2O + L-1-piperideine-6-carboxylate + NAD(+) ⇌ H(+) + NADH(2-) + L-2-aminoadipate  (intracellular)

112. MNXR62675_i, EC 1.2.1.-
   H(+) + NADH(2-) + propanoyl-CoA ⇌ CoA + NAD(+) + propanal  (intracellular)

113. MNXR21032_i, EC 1.1.1.1
   H(+) + NADH(2-) + (5-hydroxyindol-3-yl)acetaldehyde ⇌ NAD(+) + 5-hydroxytryptophol  (intracellular)
   Genes: MetaCyc_GJAH_1388_MONOMER or MetaCyc_GJAH_1408_MONOMER or MetaCyc_GJAH_1527_MONOMER or MetaCyc_GJAH_1883_MONOMER or MetaCyc_GJAH_2778_MONOMER or MetaCyc_GJAH_3594_MONOMER or MetaCyc_GJAH_1473_MONOMER or MetaCyc_GJAH_1620_MONOMER or MetaCyc_GJAH_3289_MONOMER

114. 3-Methylbutanol:NAD(P) oxidoreductase, EC 1.1.1.1, 1.1.1.265
   H(+) + NADH(2-) + 3-methylbutanal ⇌ isoamylol + NAD(+)  (intracellular)
   Genes: MetaCyc_GJAH_1388_MONOMER or MetaCyc_GJAH_1408_MONOMER or MetaCyc_GJAH_1527_MONOMER or MetaCyc_GJAH_1883_MONOMER or MetaCyc_GJAH_2778_MONOMER or MetaCyc_GJAH_3594_MONOMER or MetaCyc_GJAH_1473_MONOMER or MetaCyc_GJAH_1620_MONOMER or MetaCyc_GJAH_3289_MONOMER

115. MNXR23982_i
   H2O + dimethyl sulfide + NAD(+) ⇌ H(+) + NADH(2-) + dimethyl sulfoxide  (intracellular)
   Genes: MetaCyc_GJAH_3801_MONOMER

116. RXN66-478
   phytol + NAD(+) ⇌ phytenal: C20H38O + NADH(2-) + H(+)  (intracellular)
   Genes: MetaCyc_GJAH_1388_MONOMER or MetaCyc_GJAH_1408_MONOMER or MetaCyc_GJAH_1527_MONOMER or MetaCyc_GJAH_1883_MONOMER or MetaCyc_GJAH_2778_MONOMER or MetaCyc_GJAH_3594_MONOMER or MetaCyc_GJAH_1473_MONOMER or MetaCyc_GJAH_1620_MONOMER or MetaCyc_GJAH_3289_MONOMER

117. L-Histidinol:NAD+ oxidoreductase, EC 1.1.1.23
   3 H(+) + 2 NADH(2-) + L-histidine zwitterion ⇌ L-histidinol(1+) + H2O + 2 NAD(+)  (intracellular)
   Genes: MetaCyc_GJAH_1906_MONOMER

118. MNXR21100_i, EC 1.1.1.1
   H(+) + NADH(2-) + 3-methoxy-4-hydroxyphenylglycolaldehyde ⇌ 3-methoxy-4-hydroxyphenylglycol + NAD(+)  (intracellular)
   Genes: MetaCyc_GJAH_1388_MONOMER or MetaCyc_GJAH_1408_MONOMER or MetaCyc_GJAH_1527_MONOMER or MetaCyc_GJAH_1883_MONOMER or MetaCyc_GJAH_2778_MONOMER or MetaCyc_GJAH_3594_MONOMER or MetaCyc_GJAH_1473_MONOMER or MetaCyc_GJAH_1620_MONOMER or MetaCyc_GJAH_3289_MONOMER

119. Secondary_alcohol:NAD+ oxidoreductase, EC 1.1.1.1, 1.1.1.-
   H(+) + NADH(2-) + ketone ⇌ a secondary alcohol + NAD(+)  (intracellular)
   Genes: MetaCyc_GJAH_1388_MONOMER or MetaCyc_GJAH_1408_MONOMER or MetaCyc_GJAH_1527_MONOMER or MetaCyc_GJAH_1883_MONOMER or MetaCyc_GJAH_2778_MONOMER or MetaCyc_GJAH_3594_MONOMER or MetaCyc_GJAH_1473_MONOMER or MetaCyc_GJAH_1620_MONOMER or MetaCyc_GJAH_3289_MONOMER

120. MNXR22914_i, EC 1.1.1.1
   H(+) + NADH(2-) + 3-methylthiopropanal ⇌ 3-methylthiopropanol + NAD(+)  (intracellular)
   Genes: MetaCyc_GJAH_1388_MONOMER or MetaCyc_GJAH_1408_MONOMER or MetaCyc_GJAH_1527_MONOMER or MetaCyc_GJAH_1883_MONOMER or MetaCyc_GJAH_2778_MONOMER or MetaCyc_GJAH_3594_MONOMER or MetaCyc_GJAH_1473_MONOMER or MetaCyc_GJAH_1620_MONOMER or MetaCyc_GJAH_3289_MONOMER

121. MNXR64148_i, EC 1.2.1.-
   H2O + fatty aldehyde + NAD(+) ⇌ 2 H(+) + NADH(2-) + a straight chain 2,3,4-saturated fatty acid  (intracellular)

122. MNXR64149_i, EC 6.2.1.-
   diphosphate(3-) + AMP + a straight chain 2,3,4-saturated fatty acyl CoA ⇌ CoA + ATP + a straight chain 2,3,4-saturated fatty acid  (intracellular)
   Genes: MetaCyc_GJAH_1685_MONOMER or MetaCyc_GJAH_2379_MONOMER

123. RXN66-479
   phytenal: C20H38O + NAD(+) + H2O ⇌ phytenate: C20H37O2 + NADH(2-) + 2 H(+)  (intracellular)

124. MNXR22917_i, EC 1.8.1.4
   H(+) + NADH(2-) + a [2-oxoglutarate dehydrogenase E2 protein] N6-lipoyl-L-lysine ⇌ a [2-oxoglutarate dehydrogenase E2 protein] N6-dihydrolipoyl-L-lysine + NAD(+)  (intracellular)
   Genes: MetaCyc_GJAH_640_MONOMER

125. MNXR63852_i, EC 2.3.1.61
   H(+) + a [2-oxoglutarate dehydrogenase E2 protein] N6-dihydrolipoyl-L-lysine + succinyl-CoA ⇌ CoA + a [2-oxoglutarate dehydrogenase E2 protein] N6-S-succinyldihydrolipoyl-L-lysine  (intracellular)
   Genes: MetaCyc_GJAH_640_MONOMER or MetaCyc_GJAH_641_MONOMER